Jol_et_al2012_Yeast_network_EFM_NET_analysis_with_xylose (HaoLuoChalmers/efm): Glutamate metabolism
Organism: an organism or community that the file does not name
3 reactions.
The model file names no subsystems; reactions are grouped by the subsystem or pathway that their identifiers have in BiGG, VMH, KEGG or MetaCyc, so a group may be only a fragment of its pathway.

reaction | equation | compartment | EC | gene rule | PMID
Glutamate dehydrogenase (NADP) | glu-L + h2o + nadp -> akg + h + nadph + nh4 | cytoplasm | 1.4.1.13, 1.4.1.3, 1.4.1.4 | - | -
Glutamine synthetase | atp + glu-L + nh4 <-> adp + gln-L + h + pi | cytoplasm | 6.3.1.2 | - | -
Glutamate dehydrogenase (NADP), mitochondrial | glu-L + h2o + nadp -> akg + h + nadph + nh4 | mitochondrion | 1.4.1.13, 1.4.1.3, 1.4.1.4 | - | -